DL (cumbof/muODE): bile acids deconjugation
Organism: an organism or community that the file does not name
6 reactions and 1 gene.

- H2O + Taurocholate => Taurine + Cholate in the extracellular space. Taurocholate amidohydrolase (EC 3.5.1.74), encoded by CP102280_1_2694.
- H2O + Glycochenodeoxycholate => Glycine + Chenodiol in the extracellular space. Glycochenodeoxycholate amidohydrolase (EC 3.5.1.24), encoded by CP102280_1_2694.
- H2O + Taurochenodeoxycholate => Taurine + Chenodiol in the extracellular space. chenodeoxycholoyltaurine amidohydrolase (EC 3.5.1.74), encoded by CP102280_1_2694.
- H2O + Glycodeoxycholate <=> Glycine + Deoxycholate in the cytosol. Glycodeoxycholate amidohydrolase (EC 3.5.1.24), encoded by CP102280_1_2694.
- H2O + Taurodeoxycholate <=> Taurine + Deoxycholate in the cytosol. Taurodeoxycholate amidohydrolase (EC 3.5.1.24), encoded by CP102280_1_2694.
- H2O + Glycocholate => Cholate + Glycine in the extracellular space. Glycocholate amidohydrolase (EC 3.5.1.24), encoded by CP102280_1_2694.